One subsystem of Path2Models BMID000000140804, a genome-scale metabolic model of Jonesia denitrificans (strain ATCC 14870 / DSM 20603 / CIP 55134): 18 reactions and 24 genes.
The model assigns no subsystems; reactions are grouped by the KEGG pathway of their KEGG reaction, so a group may be only a fragment of its pathway. Arrows are two-way because the pipeline did not curate directions.

- CoA + acetoacetyl-CoA(4-) ⇌ 2 acetyl-CoA(4-) in the intracellular. Acetyl-CoA:acetyl-CoA C-acetyltransferase (EC 2.3.1.16, 2.3.1.9), encoded by Jden_2378.
- H(+) + pyruvate + D-glyceraldehyde 3-phosphate ⇌ CO(2) + 1-deoxy-D-xylulose 5-phosphate(2-) in the intracellular. 1-Deoxy-D-xylulose-5-phosphate pyruvate-lyase (carboxylating) (EC 2.2.1.7), encoded by Jden_1399 or MetaCyc_GH77_1443_MONOMER.
- H(+) + NADPH + 1-deoxy-D-xylulose 5-phosphate(2-) ⇌ 2-C-methyl-D-erythritol 4-phosphate(2-) + NADP(+) in the intracellular. 1-Deoxy-D-xylulose-5-phosphate isomeroreductase (EC 1.1.1.267), encoded by Jden_1011 or MetaCyc_GH77_1042_MONOMER.
- H(+) + diphosphate(3-) + 4-CDP-2-C-methyl-D-erythritol(2-) ⇌ H(+) + 2-C-methyl-D-erythritol 4-phosphate(2-) + CTP(3-) in the intracellular. CTP: 2-C-Methyl-D-erythritol 4-phosphate cytidylyltransferase (EC 2.7.7.60), encoded by Jden_2075 or MetaCyc_GH77_1900_MONOMER or MetaCyc_GH77_2137_MONOMER.
- Dimethylallyl diphosphate + H2O + NADP(+) ⇌ H(+) + NADPH + 1-hydroxy-2-methyl-2-(E)-butenyl 4-diphosphate in the intracellular. dimethyallyl diphosphate:NADP+ oxidoreductase (EC 1.17.1.2), encoded by Jden_0747 or MetaCyc_GH77_771_MONOMER.
- H(+) + 2-C-methyl-D-erythritol 2,4-cyclic diphosphate(2-) + 2 reduced ferredoxin ⇌ 2 oxidized ferredoxin + H2O + 1-hydroxy-2-methyl-2-(E)-butenyl 4-diphosphate in the intracellular. (E)-4-hydroxy-3-methylbut-2-en-1-yl-diphosphate:oxidized ferredoxin oxidoreductase (hydrating) (EC 1.17.7.1), encoded by Jden_1013 or MetaCyc_GH77_1044_MONOMER.
- Dimethylallyl diphosphate + H2O + NAD(+) ⇌ H(+) + NADH(2-) + 1-hydroxy-2-methyl-2-(E)-butenyl 4-diphosphate in the intracellular. R08210 (EC 1.17.1.2), encoded by Jden_0747.
- H2O + NADP(+) + Isopentenyl diphosphate ⇌ H(+) + NADPH + 1-hydroxy-2-methyl-2-(E)-butenyl 4-diphosphate in the intracellular. isopentenyl-diphosphate:NAD(P)+ oxidoreductase (EC 1.17.1.2), encoded by Jden_0747 or MetaCyc_GH77_771_MONOMER.
- H2O + NAD(+) + Isopentenyl diphosphate ⇌ H(+) + NADH(2-) + 1-hydroxy-2-methyl-2-(E)-butenyl 4-diphosphate in the intracellular. isopentenyl-diphosphate:NAD+ oxidoreductase (EC 1.17.1.2), encoded by Jden_0747.
- 4-CDP-2-C-methyl-D-erythritol 2-phosphate ⇌ 2-C-methyl-D-erythritol 2,4-cyclic diphosphate(2-) + CMP in the intracellular. 2-Phospho-4-(cytidine 5'-diphospho)-2-C-methyl-D-erythritol CMP-lyase (cyclizing) (EC 4.6.1.12), encoded by Jden_2074 or MetaCyc_GH77_2136_MONOMER.
- Dimethylallyl diphosphate ⇌ Isopentenyl diphosphate in the intracellular. Isopentenyl-diphosphate delta3-delta2-isomerase (EC 5.3.3.2), encoded by Jden_0343 or MetaCyc_GH77_351_MONOMER.
- Dimethylallyl diphosphate + Isopentenyl diphosphate ⇌ Geranyl diphosphate + diphosphate(3-) in the intracellular. GPPSYN-RXN (EC 2.5.1.1, 2.5.1.10, 2.5.1.29), encoded by Jden_0342 or Jden_1430.
- 3 H(+) + Geranyl diphosphate + Isopentenyl diphosphate ⇌ diphosphate(3-) + (2Z,6E)-Farnesyl diphosphate in the intracellular. Z-farnesyl diphosphate synthase (EC 2.5.1.68), encoded by Jden_1887.
- Geranyl diphosphate + Isopentenyl diphosphate ⇌ diphosphate(3-) + Farnesyl diphosphate in the intracellular. Geranyl-diphosphate:isopentenyl-diphosphate geranyltrans-transferase (EC 2.5.1.1, 2.5.1.10, 2.5.1.29), encoded by Jden_0342 or Jden_1430.
- Farnesyl diphosphate + 8 Isopentenyl diphosphate ⇌ 8 diphosphate(3-) + Undecaprenyl diphosphate in the intracellular. (2E,6E)-farnesyl-diphosphate:isopentenyl-diphosphate cistransferase (adding 8 isopentenyl units) (EC 2.5.1.31), encoded by Jden_1538 or MetaCyc_GH77_1587_MONOMER or MetaCyc_GH77_1945_MONOMER.
- Farnesyl diphosphate + Isopentenyl diphosphate ⇌ diphosphate(3-) + Geranylgeranyl diphosphate in the intracellular. trans,trans-Farnesyl-diphosphate:isopentenyl-diphosphate farnesyltranstransferase (EC 2.5.1.29), encoded by Jden_0342 or Jden_1430.
- Farnesyl diphosphate + 4 Isopentenyl diphosphate ⇌ 4 diphosphate(3-) + all-trans-Heptaprenyl diphosphate in the intracellular. (2E,6E)-farnesyl-diphosphate:isopentenyl-diphosphate farnesyltranstransferase (adding 4 isopentenyl units) (EC 2.5.1.30), encoded by Jden_0553.
- H(+) + 4-CDP-2-C-methyl-D-erythritol 2-phosphate + ADP ⇌ 4-CDP-2-C-methyl-D-erythritol(2-) + ATP in the intracellular. ATP:4-(Cytidine 5'-diphospho)-2-C-methyl-D-erythritol 2-phosphotransferase (EC 2.7.1.148), encoded by MetaCyc_GH77_2012_MONOMER.

Genes: Jden_2378, Jden_1399, MetaCyc_GH77_1443_MONOMER, Jden_1011, MetaCyc_GH77_1042_MONOMER, Jden_2075, MetaCyc_GH77_1900_MONOMER, MetaCyc_GH77_2137_MONOMER, Jden_2074, MetaCyc_GH77_2136_MONOMER, Jden_1013, MetaCyc_GH77_1044_MONOMER, Jden_0747, MetaCyc_GH77_771_MONOMER, Jden_0343, MetaCyc_GH77_351_MONOMER, Jden_0342, Jden_1430, Jden_1887, Jden_1538, MetaCyc_GH77_1587_MONOMER, MetaCyc_GH77_1945_MONOMER, Jden_0553, MetaCyc_GH77_2012_MONOMER

Subsystem: Terpenoid backbone biosynthesis